# Selenocompound metabolism - Corynebacterium urealyticum DSM 7109
KEGG pathway cur00450
Organism: Corynebacterium urealyticum DSM 7109 (Prokaryotes > Bacteria > Actinomycetota > Corynebacterium)
Genes are placed on KEGG's reference pathway by orthology. The organism may not use every step.
Class: Metabolism > Metabolism of other amino acids

## Reactions
  L-Selenocysteine => L-Alanine + Hydrogen selenide. L-Selenocysteine + Reduced acceptor <=> Hydrogen selenide + L-Alanine + Acceptor (R03599, EC 4.4.1.16). Catalysed by cysteine desulfurase / selenocysteine lyase: cu1010.
  Selenate => Adenylyl selenate. ATP + Selenate <=> Diphosphate + Adenylyl selenate (R04929, EC 2.7.7.4). Catalysed by sulfate adenylyltransferase subunit 1: cu1742; sulfate adenylyltransferase subunit 2: sulfate adenylyltransferase subunit 2 (cu1743).
  L-Selenocystathionine => Selenohomocysteine. L-Selenocystathionine + H2O <=> Selenohomocysteine + Ammonia + Pyruvate (R04941, EC 4.4.1.13). Catalysed by cysteine-S-conjugate beta-lyase: cu1343.
  L-Selenomethionine => Selenomethionyl-tRNA(Met). ATP + L-Selenomethionine + tRNA(Met) <=> AMP + Diphosphate + Selenomethionyl-tRNA(Met) (R04773, EC 6.1.1.10). Catalysed by methionyl-tRNA synthetase: cu0560.
  Selenite => Hydrogen selenide. Hydrogen selenide + 3 NADP+ + 3 H2O <=> Selenite + 3 NADPH + 5 H+ (R03596, EC 1.8.1.9). Catalysed by thioredoxin reductase (NADPH): cu2017.
  Methylselenic acid => Methaneselenol. 2 NADPH + 2 H+ + Methylselenic acid <=> 2 NADP+ + 2 H2O + Methaneselenol (R09372, EC 1.8.1.9). Catalysed by thioredoxin reductase (NADPH): cu2017.
